AGORA2 Campylobacter coli BIGS0003: Glutathione metabolism
Organism: Campylobacter coli BIGS0003
10 reactions and 7 genes.

reaction | equation | compartment | EC | gene rule | PMID
(5-Glutamyl)-peptide:amino-acid 5-glutamyltransferase | L-3-Cyanoalanine + L-glutamate + proton ⇌ gamma-Glutamyl-beta-cyanoalanine + Water | cytosol | 2.3.2.2 | IC04_RS0105375 | -
(5-Glutamyl)-peptide:amino-acid 5-glutamyltransferase | L-3-Cyanoalanine + L-glutamate + 2 proton → gamma-Glutamyl-3-aminopropiononitrile + Carbon dioxide + Water | cytosol | 2.3.2.2 | IC04_RS0105375 | -
(5-L-Glutamyl)-L-amino-acid 5-glutamyltransferase (cyclizing) | L-gamma-Glutamyl-L-amino acid ⇌ 5-oxoprolinate + L-2-Amino acid | cytosol | - | WP_038855509.1 | -
Alanyl Aminopeptidase (Cys-Gly) | L-cysteinylglycine + Water → L-cysteine + Glycine | cytosol | 3.4.11.1, 3.4.11.2, 3.4.11.23, 3.4.13.-, 3.4.13.18 | IC04_RS0101530 or IC04_RS0108180 or IC04_RS0108115 | -
Gamma-Glutamylcysteine Synthetase | ATP + L-cysteine + L-glutamate → ADP + gamma-L-Glutamyl-L-cysteine + proton + hydrogenphosphate | cytosol | 6.3.2.2 | - | -
Glutathione Synthetase | ATP + gamma-L-Glutamyl-L-cysteine + Glycine → ADP + Reduced glutathione + proton + hydrogenphosphate | cytosol | 6.3.2.3 | - | -
Glutathione:poly(4-glutamyl-cysteinyl)glycine 4-glutamylcysteinyltransferase | (gamma-Glutamylcysteine)n-glycine + Reduced glutathione ⇌ [Glu(-Cys)]n+1-Gly + Glycine | cytosol | - | WP_038855350.1 | -
(5-L-Glutamyl)-L-Amino-Acid 5-Glutamyltransferase (Cyclizing) | gamma-L-Glutamyl-L-cysteine → 5-oxoprolinate + L-cysteine | cytosol | 2.3.2.4 | WP_038855509.1 | -
Gamma-glutamyltransferase | L-cysteinylglycine + L-glutamate → Reduced glutathione + Water | cytosol | 2.3.2.2 | IC04_RS0105375 | -
trypanothione:hydroperoxide oxidoreductase | N1,N8-Bis(glutathionyl)spermidine + Hydroperoxide ⇌ Water + ROH + Trypanothione disulfide | cytosol | - | WP_038854569.1 | -

Genes: IC04_RS0105375, WP_038855509.1, IC04_RS0101530, IC04_RS0108180, IC04_RS0108115, WP_038855350.1, WP_038854569.1